lista-GEM (LabFisUFV/lista-GEM): Pantothenate and CoA biosynthesis
Organism: an organism or community that the file does not name
24 reactions and 15 genes.
The model file names no subsystems; reactions are grouped by the subsystem or pathway that their identifiers have in BiGG, VMH, KEGG or MetaCyc, so a group may be only a fragment of its pathway.

1. 2-aceto-2-hydroxybutanoate synthase, EC 2.2.1.6
   2-oxobutanoate + H+ + pyruvate -> (S)-2-acetyl-2-hydroxybutanoate + carbon dioxide  (mitochondrion)
   Genes: (ODQ72120.1 and ODQ76162.1) or ODQ76162.1
   Note: Included by getModelFromHomology

2. ketol-acid reductoisomerase (2-aceto-2-hydroxybutanoate), EC 1.1.1.86
   (S)-2-acetyl-2-hydroxybutanoate + H+ + NADPH -> (2R,3R)-2,3-dihydroxy-3-methylpentanoate + NADP(+)  (mitochondrion)
   Genes: ODQ74361.1
   Note: Included by getModelFromHomology

3. dihydroxy-acid dehydratase (2,3-dihydroxy-3-methylpentanoate), EC 4.2.1.9
   (2R,3R)-2,3-dihydroxy-3-methylpentanoate -> (S)-3-methyl-2-oxopentanoate + H2O  (mitochondrion)
   Genes: ODQ69780.1
   Note: Included by getModelFromHomology

4. isoleucine transaminase, EC 2.6.1.42
   2-oxoglutarate + L-isoleucine <-> (S)-3-methyl-2-oxopentanoate + L-glutamate  (mitochondrion)
   Genes: ODQ72828.1 or ODQ75243.1
   Note: Included by getModelFromHomology

5. leucine transaminase, EC 2.6.1.42
   2-oxoglutarate + L-leucine <-> 4-methyl-2-oxopentanoate + L-glutamate  (mitochondrion)
   Genes: ODQ72828.1 or ODQ75243.1
   Note: Included by getModelFromHomology

6. valine transaminase, mitochondiral, EC 2.6.1.42
   2-oxoglutarate + L-valine <-> 3-methyl-2-oxobutanoate + L-glutamate  (mitochondrion)
   Genes: ODQ72828.1 or ODQ75243.1
   Note: Included by getModelFromHomology

7. 3-methyl-2-oxobutanoate hydroxymethyltransferase, EC 2.1.2.11
   3-methyl-2-oxobutanoate + 5,10-methylenetetrahydrofolate + H2O -> 2-dehydropantoate + THF  (mitochondrion)
   Genes: ODQ73157.1
   Note: Included by getModelFromHomology

8. 2-oxo-4-methyl-3-carboxypentanoate decarboxylation, EC 2.6.1.42
   (2S)-2-isopropyl-3-oxosuccinate + H+ -> 4-methyl-2-oxopentanoate + carbon dioxide  (cytoplasm)
   Genes: ODQ72828.1 or ODQ75243.1
   Note: Included by getModelFromHomology

9. leucine transaminase, EC 2.6.1.42
   2-oxoglutarate + L-leucine <-> 4-methyl-2-oxopentanoate + L-glutamate  (cytoplasm)
   Genes: ODQ72828.1 or ODQ75243.1
   Note: Included by getModelFromHomology

10. isoleucine transaminase, EC 2.6.1.42
   2-oxoglutarate + L-isoleucine <-> (S)-3-methyl-2-oxopentanoate + L-glutamate  (cytoplasm)
   Genes: ODQ72828.1 or ODQ75243.1
   Note: Included by getModelFromHomology

11. valine transaminase, EC 2.6.1.42
   2-oxoglutarate + L-valine <-> 3-methyl-2-oxobutanoate + L-glutamate  (cytoplasm)
   Genes: ODQ72828.1 or ODQ75243.1
   Note: Included by getModelFromHomology

12. 2-oxo-4-methyl-3-carboxypentanoate decarboxylation, EC 2.6.1.42
   (2S)-2-isopropyl-3-oxosuccinate + H+ -> 4-methyl-2-oxopentanoate + carbon dioxide  (mitochondrion)
   Genes: ODQ72828.1 or ODQ75243.1
   Note: Included by getModelFromHomology

13. acetolactate synthase, EC 2.2.1.6
   H+ + 2 pyruvate -> 2-acetyllactic acid + carbon dioxide  (mitochondrion)
   Genes: (ODQ72120.1 and ODQ76162.1) or ODQ76162.1
   Note: Included by getModelFromHomology

14. acetohydroxy acid isomeroreductase, EC 1.1.1.86
   2-acetyllactic acid + H+ + NADPH -> (R)-2,3-dihydroxy-3-methylbutanoate + NADP(+)  (mitochondrion)
   Genes: ODQ74361.1
   Note: Included by getModelFromHomology

15. dihydroxy-acid dehydratase (2,3-dihydroxy-3-methylbutanoate), EC 4.2.1.9
   (R)-2,3-dihydroxy-3-methylbutanoate -> 3-methyl-2-oxobutanoate + H2O  (mitochondrion)
   Genes: ODQ69780.1
   Note: Included by getModelFromHomology

16. dephospho-CoA kinase, EC 2.7.1.24
   3'-dephospho-CoA + ATP -> ADP + coenzyme A + H+  (mitochondrion)
   Genes: ODQ74393.1
   Note: Included by getModelFromHomology

17. L-aminoadipate-semialdehyde dehydrogenase (NADPH), EC 1.2.1.31, 1.2.1.95, 2.7.8.7
   ATP + H+ + L-2-aminoadipate + NADPH -> AMP + diphosphate + L-allysine + NADP(+)  (cytoplasm)
   Genes: ODQ72145.1 and ODQ75026.1
   Note: Identified by MENECO to produce biomass components

18. pantothenate synthase, EC 6.3.2.1
   (R)-pantoate + ATP + beta-alanine -> (R)-pantothenate + AMP + diphosphate + H+  (cytoplasm)
   Genes: ODQ74661.1
   Note: Included by getModelFromHomology

19. pantothenate kinase, EC 2.7.1.33
   (R)-pantothenate + ATP -> (R)-4'-phosphopantothenic acid + ADP + H+  (cytoplasm)
   Genes: ODQ73051.1
   Note: Included by getModelFromHomology

20. phosphopantothenate-cysteine ligase, EC 6.3.2.5
   (R)-4'-phosphopantothenic acid + CTP + L-cysteine -> CMP + diphosphate + H+ + N-[(R)-4-phosphonopantothenoyl]-L-cysteine  (cytoplasm)
   Genes: ODQ75584.1
   Note: Included by getModelFromHomology

21. phosphopantothenoylcysteine decarboxylase, EC 4.1.1.36
   H+ + N-[(R)-4-phosphonopantothenoyl]-L-cysteine -> carbon dioxide + pantetheine 4'-phosphate  (cytoplasm)
   Genes: ODQ76332.1
   Note: Included by getModelFromHomology

22. pantetheine-phosphate adenylyltransferase, EC 2.7.7.3
   ATP + H+ + pantetheine 4'-phosphate -> 3'-dephospho-CoA + diphosphate  (cytoplasm)
   Genes: ODQ74790.1
   Note: Included by getModelFromHomology

23. ATP:pantothenate 4'-phosphotransferase, EC 2.7.1.33
   pantetheine + ATP -> ADP + H+ + pantetheine 4'-phosphate  (cytoplasm)
   Genes: ODQ73051.1
   Note: Included by getModelFromHomology

24. ATP:pantothenate 4'-phosphotransferase, EC 2.7.1.33
   N-pantothenoylcysteine + ATP -> N-[(R)-4-phosphonopantothenoyl]-L-cysteine + ADP + H+  (cytoplasm)
   Genes: ODQ73051.1
   Note: Included by getModelFromHomology

Genes: ODQ72120.1, ODQ76162.1, ODQ72828.1, ODQ75243.1, ODQ73157.1, ODQ74361.1, ODQ74393.1, ODQ69780.1, ODQ72145.1, ODQ75026.1, ODQ74790.1, ODQ73051.1, ODQ74661.1, ODQ75584.1, ODQ76332.1